Metabolic pathways - Litchfieldia suaedae (part 6 of 7)
KEGG pathway csua01100
Organism: Litchfieldia suaedae (Prokaryotes > Bacteria > Bacilli > Litchfieldia)
Genes are placed on KEGG's reference pathway by orthology. The organism may not use every step.

Further reactions:
- Thiosulfate <=> Sulfite. Thiosulfate + Cyanide ion <=> Sulfite + Thiocyanate (R01931, EC 2.8.1.1). Catalysed by thiosulfate/3-mercaptopyruvate sulfurtransferase: IM538_15295.
- Adenosine <=> Adenine. Adenosine + H2O <=> Adenine + D-Ribose (R01245, EC 3.2.2.1). Catalysed by purine nucleosidase: IM538_06475.
- Adenosine <=> Adenine. Adenosine + Orthophosphate <=> Adenine + alpha-D-Ribose 1-phosphate (R01561, EC 2.4.2.1). Catalysed by purine-nucleoside phosphorylase: IM538_16170; purine-nucleoside phosphorylase: deoD; purine-nucleoside/S-methyl-5'-thioadenosine phosphorylase / adenosine deaminase: pgeF.
- AMP <=> Adenine. AMP + Diphosphate <=> Adenine + 5-Phospho-alpha-D-ribose 1-diphosphate (R00190, EC 2.4.2.7). Catalysed by adenine phosphoribosyltransferase: IM538_17860.
- dATP <=> dADP. dATP + Pyruvate <=> dADP + Phosphoenolpyruvate (R01138, EC 2.7.1.40). Catalysed by pyruvate kinase: pyk.
- dADP <=> dAMP. ATP + dAMP <=> ADP + dADP (R01547, EC 2.7.4.3). Catalysed by adenylate kinase: IM538_00835.
- dAMP <=> Deoxyadenosine. dAMP + H2O <=> Deoxyadenosine + Orthophosphate (R02088, EC 3.1.3.89). Catalysed by 5'-deoxynucleotidase: yfbR.
- Deoxyadenosine <=> Adenine. Deoxyadenosine + Orthophosphate <=> Adenine + 2-Deoxy-D-ribose 1-phosphate (R02557, EC 2.4.2.1). Catalysed by purine-nucleoside phosphorylase: IM538_16170; purine-nucleoside phosphorylase: deoD.
- dAMP <=> Deoxyadenosine. ATP + Deoxyadenosine <=> ADP + dAMP (R02089, EC 2.7.1.76). Catalysed by deoxyadenosine/deoxycytidine kinase: IM538_00110.
- Dimethyl sulfone <=> Methanesulfonic acid. Dimethyl sulfone + 2 Reduced FMN + 2 Oxygen <=> Methanesulfonic acid + Formaldehyde + 2 FMN + 2 H2O (R10203, EC 1.14.14.35). Catalysed by dimethylsulfone monooxygenase: IM538_05915.
- L-Methionine <=> Methanethiol. L-Methionine + H2O <=> Methanethiol + Ammonia + 2-Oxobutanoate (R00654, EC 4.4.1.11). Catalysed by methionine-gamma-lyase: megL (IM538_18895).
- L-Methionine <=> L-Methionine S-oxide. L-Methionine + Thioredoxin disulfide + H2O <=> L-Methionine S-oxide + Thioredoxin (R02025, EC 1.8.4.14). Catalysed by L-methionine (R)-S-oxide reductase: IM538_18890.
- Cob(I)yrinate a,c diamide <=> Adenosyl cobyrinate a,c diamide. Cob(I)yrinate a,c diamide + ATP <=> Adenosyl cobyrinate a,c diamide + Triphosphate (R05220, EC 2.5.1.17). Catalysed by cob(I)alamin adenosyltransferase: IM538_02745.
- 1-(5'-Phosphoribosyl)-5-amino-4-imidazolecarboxamide <=> 5-Amino-4-imidazolecarboxyamide. 1-(5'-Phosphoribosyl)-5-amino-4-imidazolecarboxamide + Diphosphate <=> 5-Amino-4-imidazolecarboxyamide + 5-Phospho-alpha-D-ribose 1-diphosphate (R04378, EC 2.4.2.7). Catalysed by adenine phosphoribosyltransferase: IM538_17860.
- Inosine <=> Hypoxanthine. Inosine + H2O <=> Hypoxanthine + D-Ribose (R01770, EC 3.2.2.1). Catalysed by purine nucleosidase: IM538_06475.
- Hypoxanthine <=> Adenine. Adenine + H2O <=> Hypoxanthine + Ammonia (R01244, EC 3.5.4.2). Catalysed by adenine deaminase: IM538_01530.
- Hypoxanthine <=> Deoxyinosine. Deoxyinosine + Orthophosphate <=> Hypoxanthine + 2-Deoxy-D-ribose 1-phosphate (R02748, EC 2.4.2.1). Catalysed by purine-nucleoside phosphorylase: IM538_16170; purine-nucleoside phosphorylase: deoD.
- IMP <=> Hypoxanthine. IMP + Diphosphate <=> Hypoxanthine + 5-Phospho-alpha-D-ribose 1-diphosphate (R01132, EC 2.4.2.8). Catalysed by hypoxanthine phosphoribosyltransferase: hpt.
- IMP <=> GMP. IMP + Ammonia + NADP+ <=> GMP + NADPH + H+ (R01134, EC 1.7.1.7). Catalysed by GMP reductase: guaC (IM538_11570).
- Dimethylallyl diphosphate <=> tRNA containing 6-isopentenyladenosine. Dimethylallyl diphosphate + tRNA adenine <=> Diphosphate + tRNA containing 6-isopentenyladenosine (R01122, EC 2.5.1.75). Catalysed by tRNA dimethylallyltransferase: miaA (IM538_11270).
- 3-Methyl-2-oxobutanoic acid <=> L-Valine. L-Valine + H2O + NAD+ <=> 3-Methyl-2-oxobutanoic acid + Ammonia + NADH + H+ (R01434, EC 1.4.1.9). Catalysed by leucine dehydrogenase: IM538_16475.
- 3-Methyl-2-oxobutanoic acid <=> [Dihydrolipoyllysine-residue (2-methylpropanoyl)transferase] S-(2-methylpropanoyl)dihydrolipoyllysine. 3-Methyl-2-oxobutanoic acid + Enzyme N6-(lipoyl)lysine <=> [Dihydrolipoyllysine-residue (2-methylpropanoyl)transferase] S-(2-methylpropanoyl)dihydrolipoyllysine + CO2 (R01701, EC 1.2.4.4). Catalysed by 2-oxoisovalerate dehydrogenase E1 component subunit alpha: IM538_16460; 2-oxoisovalerate dehydrogenase E1 component subunit beta: IM538_12500, IM538_16455.
- 2-Oxobutanoate <=> Propanoyl-CoA. 2-Oxobutanoate + CoA <=> Propanoyl-CoA + Formate (R06987, EC 2.3.1.54). Catalysed by formate C-acetyltransferase: pflB.
- 2-Oxobutanoate <=> 2-(alpha-Hydroxypropyl)thiamine diphosphate. 2-Oxobutanoate + Thiamin diphosphate <=> 2-(alpha-Hydroxypropyl)thiamine diphosphate + CO2 (R10996, EC 1.2.4.4). Catalysed by 2-oxoisovalerate dehydrogenase E1 component subunit alpha: IM538_16460; 2-oxoisovalerate dehydrogenase E1 component subunit beta: IM538_12500, IM538_16455.
- 2-(alpha-Hydroxypropyl)thiamine diphosphate <=> Enzyme N6-(S-propyldihydrolipoyl)lysine. 2-(alpha-Hydroxypropyl)thiamine diphosphate + Enzyme N6-(lipoyl)lysine <=> Enzyme N6-(S-propyldihydrolipoyl)lysine + Thiamin diphosphate (R10997, EC 1.2.4.4). Catalysed by 2-oxoisovalerate dehydrogenase E1 component subunit alpha: IM538_16460; 2-oxoisovalerate dehydrogenase E1 component subunit beta: IM538_12500, IM538_16455.
- (S)-3-Methyl-2-oxopentanoic acid <=> L-Isoleucine. L-Isoleucine + NAD+ + H2O <=> (S)-3-Methyl-2-oxopentanoic acid + Ammonia + NADH + H+ (R02196, EC 1.4.1.9). Catalysed by leucine dehydrogenase: IM538_16475.
- (S)-3-Methyl-2-oxopentanoic acid <=> [Dihydrolipoyllysine-residue (2-methylpropanoyl)transferase] S-(2-methylbutanoyl)dihydrolipoyllysine. (S)-3-Methyl-2-oxopentanoic acid + Enzyme N6-(lipoyl)lysine <=> [Dihydrolipoyllysine-residue (2-methylpropanoyl)transferase] S-(2-methylbutanoyl)dihydrolipoyllysine + CO2 (R04225, EC 1.2.4.4). Catalysed by 2-oxoisovalerate dehydrogenase E1 component subunit alpha: IM538_16460; 2-oxoisovalerate dehydrogenase E1 component subunit beta: IM538_12500, IM538_16455.
- (S)-2-Methylbutanoyl-CoA <=> [Dihydrolipoyllysine-residue (2-methylpropanoyl)transferase] S-(2-methylbutanoyl)dihydrolipoyllysine. (S)-2-Methylbutanoyl-CoA + Enzyme N6-(dihydrolipoyl)lysine <=> CoA + [Dihydrolipoyllysine-residue (2-methylpropanoyl)transferase] S-(2-methylbutanoyl)dihydrolipoyllysine (R03174, EC 2.3.1.168). Catalysed by 2-oxoisovalerate dehydrogenase E2 component (dihydrolipoyl transacylase): IM538_16450.
- D-Fructose <=> D-Fructose 6-phosphate. ATP + D-Fructose <=> ADP + D-Fructose 6-phosphate (R00760, EC 2.7.1.4). Catalysed by fructokinase: IM538_12130.
- D-Fructose 1-phosphate <=> Glycerone phosphate. D-Fructose 1-phosphate <=> Glycerone phosphate + D-Glyceraldehyde (R02568, EC 4.1.2.13). Catalysed by fructose-bisphosphate aldolase, class II: IM538_22725.
- D-Fructose 1-phosphate <=> D-Fructose 1,6-bisphosphate. ATP + D-Fructose 1-phosphate <=> ADP + D-Fructose 1,6-bisphosphate (R13203, EC 2.7.1.56). Catalysed by 1-phosphofructokinase: pfkB (IM538_15225).
- D-Fructose <=> D-Fructose 1-phosphate. Protein N(pi)-phospho-L-histidine + D-Fructose <=> Protein histidine + D-Fructose 1-phosphate (R03232, EC 2.7.1.202). Catalysed by fructose PTS system EIIBC or EIIC component: IM538_15220.
- beta-D-Glucose <=> beta-D-Glucose 6-phosphate. ATP + beta-D-Glucose <=> ADP + beta-D-Glucose 6-phosphate (R01600, EC 2.7.1.2). Catalysed by glucokinase: IM538_17155.
- alpha-D-Glucose <=> Dextrin. Dextrin + H2O <=> D-Glucose + Dextrin (R01791, EC 3.2.1.10). Catalysed by oligo-1,6-glucosidase: IM538_03755.
- alpha-D-Glucose 6-phosphate <=> alpha-D-Glucose. Protein N(pi)-phospho-L-histidine + D-Glucose <=> Protein histidine + alpha-D-Glucose 6-phosphate (R02738, EC 2.7.1.199). Catalysed by sugar PTS system EIIA component: IM538_01770.
- CTP <=> CMP. CTP + H2O <=> CMP + Diphosphate (R00515, EC 3.6.1.-). Catalysed by nucleoside triphosphate pyrophosphatase: maf (IM538_18065).
- Cytidine <=> Uridine. Cytidine + H2O <=> Uridine + Ammonia (R01878, EC 3.5.4.5). Catalysed by cytidine deaminase: IM538_17420.
- Cytidine <=> Cytosine. Cytidine + Orthophosphate <=> Cytosine + alpha-D-Ribose 1-phosphate (R02296, EC 2.4.2.2). Catalysed by pyrimidine-nucleoside phosphorylase: IM538_16165.
- CMP <=> Cytidine. ATP + Cytidine <=> ADP + CMP (R00513, EC 2.7.1.48). Catalysed by uridine kinase: IM538_07895, udk (IM538_17715).
- CMP <=> Cytidine. UTP + Cytidine <=> UDP + CMP (R00516). Catalysed by uridine kinase: IM538_07895, udk.
- CMP <=> Cytidine. GTP + Cytidine <=> GDP + CMP (R00517, EC 2.7.1.48). Catalysed by uridine kinase: IM538_07895, udk.
- CMP <=> Cytidine. dATP + Cytidine <=> dADP + CMP (R01548). Catalysed by uridine kinase: IM538_07895, udk.
- CMP <=> Cytidine. dGTP + Cytidine <=> dGDP + CMP (R02091). Catalysed by uridine kinase: IM538_07895, udk.
- CMP <=> Cytidine. dCTP + Cytidine <=> dCDP + CMP (R02371). Catalysed by uridine kinase: IM538_07895, udk.
- CMP <=> Cytidine. dUTP + Cytidine <=> dUDP + CMP (R02372). Catalysed by uridine kinase: IM538_07895, udk.
- CDP <=> CMP. ATP + CMP <=> ADP + CDP (R00512, EC 2.7.4.25). Catalysed by CMP/dCMP kinase: IM538_15860.
- dUDP <=> dUMP. ATP + dUMP <=> ADP + dUDP (R02098, EC 2.7.4.9). Catalysed by dTMP kinase: IM538_00210.
- dUMP <=> dCMP. dCMP + H2O <=> dUMP + Ammonia (R01663, EC 3.5.4.12). Catalysed by dCMP deaminase: IM538_17575.
- L-Lysine <=> (3S)-3,6-Diaminohexanoate (R00461, EC 5.4.3.2). Catalysed by lysine 2,3-aminomutase: ablA (IM538_14840).
- D-Lysine <=> 6-Amino-2-oxohexanoate. D-Lysine + 2-Oxo acid <=> 6-Amino-2-oxohexanoate + D-Amino acid (R02851, EC 2.6.1.21). Catalysed by D-alanine transaminase: dat.
- L-Serine <=> D-Serine (R00589, EC 5.1.1.10). Catalysed by amino-acid racemase: IM538_19385.
- L-Serine <=> Dehydroalanine. L-Serine <=> Dehydroalanine + H2O (R00590, EC 4.3.1.17). Catalysed by L-serine dehydratase: sdaAB, sdaAA.
- L-Serine <=> 5,10-Methylenetetrahydromethanopterin. L-Serine + 5,6,7,8-Tetrahydromethanopterin <=> 5,10-Methylenetetrahydromethanopterin + Glycine + H2O (R09099, EC 2.1.2.1). Catalysed by glycine hydroxymethyltransferase: IM538_22615.
- Chitobiose <=> N-Acetyl-D-glucosamine. Chitobiose + H2O <=> 2 N-Acetyl-D-glucosamine (R00022, EC 3.2.1.52). Catalysed by beta-N-acetylhexosaminidase: nagZ (IM538_02385), nagZ (IM538_02400), nagZ (IM538_07015).
- Uroporphyrinogen I <=> Coproporphyrinogen I. Uroporphyrinogen I <=> Coproporphyrinogen I + 4 CO2 (R04972, EC 4.1.1.37). Catalysed by uroporphyrinogen decarboxylase: hemE.
- Heme <=> Heme O. Heme + H2O + trans,trans-Farnesyl diphosphate <=> Heme O + Diphosphate (R07411, EC 2.5.1.141). Catalysed by heme o synthase: IM538_10140.
- Heme O <=> Heme A. Heme O + H2O + 2 Acceptor <=> Heme A + 2 Reduced acceptor (R07412, EC 1.17.99.9). Catalysed by heme a synthase: IM538_10135, IM538_19225.
- L-Proline <=> Hydroxyproline. L-Proline + 2-Oxoglutarate + Oxygen <=> Hydroxyproline + Succinate + CO2 (R01252, EC 1.14.11.2). Catalysed by prolyl 4-hydroxylase: IM538_12810.
- Hydroxyproline <=> L-1-Pyrroline-3-hydroxy-5-carboxylate. Hydroxyproline + NAD+ <=> L-1-Pyrroline-3-hydroxy-5-carboxylate + NADH + H+ (R03291, EC 1.5.1.2). Catalysed by pyrroline-5-carboxylate reductase: proC, proI.
- Hydroxyproline <=> L-1-Pyrroline-3-hydroxy-5-carboxylate. Hydroxyproline + NADP+ <=> L-1-Pyrroline-3-hydroxy-5-carboxylate + NADPH + H+ (R03293, EC 1.5.1.2). Catalysed by pyrroline-5-carboxylate reductase: proC, proI.
- alpha-D-Ribose 1-phosphate <=> D-Ribose 5-phosphate (R01057, EC 5.4.2.2, 5.4.2.7). Catalysed by phosphoglucomutase: IM538_03780; phosphopentomutase: deoB (IM538_16175).
- UMP <=> UTP. UTP + H2O <=> UMP + Diphosphate (R00662, EC 3.6.1.-). Catalysed by nucleoside triphosphate pyrophosphatase: maf.
- UMP <=> Uracil. UMP + Diphosphate <=> Uracil + 5-Phospho-alpha-D-ribose 1-diphosphate (R00966, EC 2.4.2.9). Catalysed by uracil phosphoribosyltransferase: upp (IM538_22610); pyrimidine operon attenuation protein / uracil phosphoribosyltransferase: pyrR (IM538_10490).
- UMP <=> Uridine. UTP + Uridine <=> UDP + UMP (R00967). Catalysed by uridine kinase: IM538_07895, udk.
- UMP <=> Uridine. GTP + Uridine <=> GDP + UMP (R00968, EC 2.7.1.48). Catalysed by uridine kinase: IM538_07895, udk.
- UMP <=> Uridine. ITP + Uridine <=> IDP + UMP (R00970). Catalysed by uridine kinase: IM538_07895, udk.
- UMP <=> Uridine. dGTP + Uridine <=> dGDP + UMP (R01880). Catalysed by uridine kinase: IM538_07895, udk.
- UMP <=> Uridine. dTTP + Uridine <=> dTDP + UMP (R02097). Catalysed by uridine kinase: IM538_07895, udk.
- UMP <=> Uridine. dCTP + Uridine <=> dCDP + UMP (R02327). Catalysed by uridine kinase: IM538_07895, udk.
- UMP <=> Uridine. dUTP + Uridine <=> dUDP + UMP (R02332). Catalysed by uridine kinase: IM538_07895, udk.
- Thiamin diphosphate <=> Thiamin monophosphate. Thiamin diphosphate + H2O <=> Thiamin monophosphate + Orthophosphate (R00615, EC 3.6.1.-). Catalysed by ribosome biogenesis GTPase / thiamine phosphate phosphatase: rsgA.
- Thiamin diphosphate <=> Thiamin triphosphate. Thiamin diphosphate + ADP <=> Thiamin triphosphate + AMP (R11319, EC 2.7.4.3). Catalysed by adenylate kinase: IM538_00835.
- Inositol 1-phosphate <=> myo-Inositol. Inositol 1-phosphate + H2O <=> myo-Inositol + Orthophosphate (R01185, EC 3.1.3.25). Catalysed by myo-inositol-1(or 4)-monophosphatase: IM538_06200, IM538_10065, IM538_12085.
- Links Menaquinol and Menaquinone. 2 Menaquinol + Oxygen + n H+ <=> 2 Menaquinone + 2 H2O + n H+ (R09492, EC 7.1.1.5). Catalysed by cytochrome aa3-600 menaquinol oxidase subunit II: qoxA (IM538_02555); cytochrome aa3-600 menaquinol oxidase subunit I: qoxB (IM538_02560); cytochrome aa3-600 menaquinol oxidase subunit III: qoxC (IM538_02565); cytochrome aa3-600 menaquinol oxidase subunit IV: qoxD (IM538_02570).
- Menaquinone <=> Menaquinol. Menaquinone + H+ + NADH <=> Menaquinol + NAD+ (R02964, EC 1.6.5.2). Catalysed by NAD(P)H dehydrogenase (quinone): IM538_21095; NAD(P)H dehydrogenase (quinone): wrbA (IM538_03560).
- 2-Polyprenyl-6-methoxy-1,4-benzoquinone <=> 2-Polyprenyl-3-methyl-6-methoxy-1,4-benzoquinone. 2-Polyprenyl-6-methoxy-1,4-benzoquinone + S-Adenosyl-L-methionine <=> 2-Polyprenyl-3-methyl-6-methoxy-1,4-benzoquinone + S-Adenosyl-L-homocysteine (R08774). Catalysed by demethylmenaquinone methyltransferase / 2-methoxy-6-polyprenyl-1,4-benzoquinol methylase: IM538_15775.
- Links Ubiquinol and Ubiquinone. 2 Ubiquinol + Oxygen + 4 H+ <=> 2 Ubiquinone + 2 H2O + 4 H+ (R11325, EC 7.1.1.7). Catalysed by cytochrome bd ubiquinol oxidase subunit I: IM538_22275; cytochrome bd ubiquinol oxidase subunit II: IM538_22270.
- L-Homocysteine <=> Hydrogen sulfide. L-Homocysteine + H2O <=> Hydrogen sulfide + Ammonia + 2-Oxobutanoate (R01283, EC 4.4.1.2). Catalysed by cystathionine gamma-lyase / homocysteine desulfhydrase: IM538_17675.
- meso-2,6-Diaminoheptanedioate <=> UDP-N-acetylmuramoyl-L-alanyl-gamma-D-glutamyl-meso-2,6-diaminopimelate. ATP + UDP-N-acetylmuramoyl-L-alanyl-D-glutamate + meso-2,6-Diaminoheptanedioate <=> ADP + Orthophosphate + UDP-N-acetylmuramoyl-L-alanyl-gamma-D-glutamyl-meso-2,6-diaminopimelate (R02788, EC 6.3.2.13). Catalysed by UDP-N-acetylmuramoyl-L-alanyl-D-glutamate--2,6-diaminopimelate ligase: IM538_10355, IM538_12290, IM538_13865.
- UDP-N-acetylmuramoyl-L-alanyl-gamma-D-glutamyl-meso-2,6-diaminopimelate <=> UDP-N-acetylmuramoyl-L-alanyl-D-glutamyl-6-carboxy-L-lysyl-D-alanyl-D-alanine. ATP + UDP-N-acetylmuramoyl-L-alanyl-gamma-D-glutamyl-meso-2,6-diaminopimelate + D-Alanyl-D-alanine <=> ADP + Orthophosphate + UDP-N-acetylmuramoyl-L-alanyl-D-glutamyl-6-carboxy-L-lysyl-D-alanyl-D-alanine (R04617, EC 6.3.2.10). Catalysed by UDP-N-acetylmuramoyl-tripeptide--D-alanyl-D-alanine ligase: IM538_01135.
- UDP-N-acetylmuramoyl-L-alanyl-D-glutamyl-6-carboxy-L-lysyl-D-alanyl-D-alanine <=> Undecaprenyl-diphospho-N-acetylmuramoyl-L-alanyl-D-glutamyl-meso-2,6-diaminopimeloyl-D-alanyl-D-alanine. UDP-N-acetylmuramoyl-L-alanyl-D-glutamyl-6-carboxy-L-lysyl-D-alanyl-D-alanine + di-trans,poly-cis-Undecaprenyl phosphate <=> UMP + Undecaprenyl-diphospho-N-acetylmuramoyl-L-alanyl-D-glutamyl-meso-2,6-diaminopimeloyl-D-alanyl-D-alanine (R05630, EC 2.7.8.13). Catalysed by phospho-N-acetylmuramoyl-pentapeptide-transferase: IM538_10365.
- Undecaprenyl-diphospho-N-acetylmuramoyl-L-alanyl-D-glutamyl-meso-2,6-diaminopimeloyl-D-alanyl-D-alanine <=> Undecaprenyl-diphospho-N-acetylmuramoyl-(N-acetylglucosamine)-L-alanyl-D-glutamyl-meso-2,6-diaminopimeloyl-D-alanyl-D-alanine. Undecaprenyl-diphospho-N-acetylmuramoyl-L-alanyl-D-glutamyl-meso-2,6-diaminopimeloyl-D-alanyl-D-alanine + UDP-N-acetyl-alpha-D-glucosamine <=> Undecaprenyl-diphospho-N-acetylmuramoyl-(N-acetylglucosamine)-L-alanyl-D-glutamyl-meso-2,6-diaminopimeloyl-D-alanyl-D-alanine + UDP (R05032, EC 2.4.1.227). Catalysed by UDP-N-acetylglucosamine--N-acetylmuramyl-(pentapeptide) pyrophosphoryl-undecaprenol N-acetylglucosamine transferase: murG (IM538_10380), IM538_14410.
- Sucrose <=> D-Glucose + D-Fructose. Sucrose + H2O <=> D-Fructose + D-Glucose (R00801, EC 3.2.1.10, 3.2.1.20, 3.2.1.26). Catalysed by oligo-1,6-glucosidase: IM538_03755; alpha-glucosidase: IM538_23030; beta-fructofuranosidase: IM538_12135.
- alpha,alpha'-Trehalose 6-phosphate <=> D-Glucose. H2O + alpha,alpha'-Trehalose 6-phosphate <=> D-Glucose + D-Glucose 6-phosphate (R00837, EC 3.2.1.93). Catalysed by trehalose-6-phosphate hydrolase: treC (IM538_01765).
- D-Glucuronolactone <=> D-Glucarate. D-Glucuronolactone + NAD+ + 2 H2O <=> D-Glucarate + NADH + H+ (R02957, EC 1.2.1.3). Catalysed by aldehyde dehydrogenase (NAD+): IM538_02505, IM538_12555, IM538_13640.
- Indole-3-acetaldehyde <=> Indole-3-acetate. Indole-3-acetaldehyde + NAD+ + H2O <=> Indole-3-acetate + NADH + H+ (R02678, EC 1.2.1.3). Catalysed by aldehyde dehydrogenase (NAD+): IM538_02505, IM538_12555, IM538_13640.
- (Indol-3-yl)acetamide <=> Indole-3-acetate. (Indol-3-yl)acetamide + H2O <=> Indole-3-acetate + Ammonia (R03096, EC 3.5.1.4). Catalysed by amidase: IM538_08740, IM538_12620, IM538_19525, IM538_22015.
- L-Formylkynurenine <=> Formylanthranilate. L-Formylkynurenine + H2O <=> Formylanthranilate + L-Alanine (R03936, EC 3.7.1.3). Catalysed by kynureninase: kynU.
- Formylanthranilate <=> Anthranilate. Formylanthranilate + H2O <=> Formate + Anthranilate (R00988, EC 3.5.1.9). Catalysed by arylformamidase: kynB, IM538_16375.
- Anthranilate <=> L-Kynurenine. L-Kynurenine + H2O <=> Anthranilate + L-Alanine (R00987, EC 3.7.1.3). Catalysed by kynureninase: kynU.
- 3-Hydroxyanthranilate <=> Cinnavalininate. 2 3-Hydroxyanthranilate + 4 Oxygen <=> Cinnavalininate + 2 Superoxide + 2 Hydrogen peroxide + 2 H+ (R02670, EC 1.11.1.21, 1.11.1.6). Catalysed by catalase: IM538_04155; catalase-peroxidase: katG.
- Nicotinate D-ribonucleotide <=> Nicotinate. Nicotinate D-ribonucleotide + Diphosphate + ADP + Orthophosphate <=> Nicotinate + 5-Phospho-alpha-D-ribose 1-diphosphate + ATP + H2O + H+ (R01724, EC 6.3.4.21). Catalysed by nicotinate phosphoribosyltransferase: IM538_18980.
- Nicotinate D-ribonucleoside <=> Nicotinate. Nicotinate D-ribonucleoside + Orthophosphate <=> Nicotinate + alpha-D-Ribose 1-phosphate + H+ (R02295, EC 2.4.2.1). Catalysed by purine-nucleoside phosphorylase: IM538_16170; purine-nucleoside phosphorylase: deoD.
- NAD+ <=> NADP+. ATP + NAD+ <=> ADP + NADP+ (R00104, EC 2.7.1.23). Catalysed by NAD+ kinase: IM538_05525, IM538_18850.
- NAD+ <=> Nicotinamide. NAD+ + Histone N6-acetyl-L-lysine + H2O <=> Nicotinamide + Histone-L-lysine + O-Acetyl-ADP-ribose + H+ (R10633, EC 2.3.1.286). Catalysed by NAD-dependent protein deacetylase/lipoamidase: IM538_12100.
- NAD+ <=> Nicotinamide. NAD+ + Protein N6-acetyl-L-lysine + H2O <=> Nicotinamide + Protein lysine + O-Acetyl-ADP-ribose + H+ (R10634, EC 2.3.1.286). Catalysed by NAD-dependent protein deacetylase/lipoamidase: IM538_12100.
- dGDP <=> dGTP. dGTP + Pyruvate <=> dGDP + Phosphoenolpyruvate (R01858, EC 2.7.1.40). Catalysed by pyruvate kinase: pyk.
- dGDP <=> dGMP. ATP + dGMP <=> ADP + dGDP (R02090, EC 2.7.4.8). Catalysed by guanylate kinase: gmk, IM538_11740.
- dCDP <=> dCMP. ATP + dCMP <=> ADP + dCDP (R01665, EC 2.7.4.25). Catalysed by CMP/dCMP kinase: IM538_15860.
- 4-Methyl-2-oxopentanoate <=> L-Leucine. L-Leucine + H2O + NAD+ <=> 4-Methyl-2-oxopentanoate + Ammonia + NADH + H+ (R01088, EC 1.4.1.9). Catalysed by leucine dehydrogenase: IM538_16475.
- Links Enzyme N6-(lipoyl)lysine + 4-Methyl-2-oxopentanoate and [Dihydrolipoyllysine-residue (2-methylpropanoyl)transferase] S-(3-methylbutanoyl)dihydrolipoyllysine. 4-Methyl-2-oxopentanoate + Enzyme N6-(lipoyl)lysine <=> [Dihydrolipoyllysine-residue (2-methylpropanoyl)transferase] S-(3-methylbutanoyl)dihydrolipoyllysine + CO2 (R01702, EC 1.2.4.4). Catalysed by 2-oxoisovalerate dehydrogenase E1 component subunit alpha: IM538_16460; 2-oxoisovalerate dehydrogenase E1 component subunit beta: IM538_12500, IM538_16455.
- L-Alanine <=> Pyruvate. L-Alanine + NAD+ + H2O <=> Pyruvate + Ammonia + NADH + H+ (R00396, EC 1.4.1.1). Catalysed by alanine dehydrogenase: ald (IM538_18780).
- L-Alanine <=> D-Alanine (R00401, EC 5.1.1.1). Catalysed by alanine racemase: alr (IM538_01185).
- 2,3-Dihydroxytoluene <=> 2-Hydroxy-6-keto-2,4-heptadienoate. 2,3-Dihydroxytoluene + Oxygen <=> 2-Hydroxy-6-keto-2,4-heptadienoate (R04089, EC 1.13.11.2). Catalysed by catechol 2,3-dioxygenase: IM538_03095, IM538_23180.
- 4-Guanidinobutanamide <=> 4-Guanidinobutanoate. 4-Guanidinobutanamide + H2O <=> 4-Guanidinobutanoate + Ammonia (R03180, EC 3.5.1.4). Catalysed by amidase: IM538_08740, IM538_12620, IM538_19525, IM538_22015.
- L-Arginine <=> D-Arginine (R00567, EC 5.1.1.10). Catalysed by amino-acid racemase: IM538_19385.
- D-Arginine <=> 5-Guanidino-2-oxopentanoate. D-Arginine + 2-Oxo acid <=> 5-Guanidino-2-oxopentanoate + D-Amino acid (R02924, EC 2.6.1.21). Catalysed by D-alanine transaminase: dat.
- Indole <=> L-Tryptophan. L-Serine + Indole <=> L-Tryptophan + H2O (R00674, EC 4.2.1.20). Catalysed by tryptophan synthase alpha chain: IM538_15715; tryptophan synthase beta chain: trpB.
- D-Gluconic acid <=> 6-Phospho-D-gluconate. ATP + D-Gluconic acid <=> ADP + 6-Phospho-D-gluconate (R01737, EC 2.7.1.12). Catalysed by gluconokinase: IM538_03575.
- O-Phospho-L-serine <=> L-Cysteine. O-Phospho-L-serine + Hydrogen sulfide <=> L-Cysteine + Orthophosphate (R07274, EC 2.5.1.47). Catalysed by cysteine synthase: cysK.
- Thiamine <=> 5-(2-Hydroxyethyl)-4-methylthiazole + 4-Amino-5-hydroxymethyl-2-methylpyrimidine. Thiamine + H2O <=> 4-Amino-5-hydroxymethyl-2-methylpyrimidine + 5-(2-Hydroxyethyl)-4-methylthiazole + H+ (R02133, EC 3.5.99.2). Catalysed by thiaminase (transcriptional activator TenA): tenA (IM538_04270).
- 4-Amino-5-aminomethyl-2-methylpyrimidine <=> 4-Amino-5-hydroxymethyl-2-methylpyrimidine. 4-Amino-5-aminomethyl-2-methylpyrimidine + H2O <=> 4-Amino-5-hydroxymethyl-2-methylpyrimidine + Ammonia (R09993, EC 3.5.99.2). Catalysed by thiaminase (transcriptional activator TenA): tenA.
- Thymine <=> Thymidine. Thymidine + Orthophosphate <=> Thymine + 2-Deoxy-D-ribose 1-phosphate (R01570, EC 2.4.2.2). Catalysed by pyrimidine-nucleoside phosphorylase: IM538_16165.
- Thymidine <=> dTMP. ATP + Thymidine <=> ADP + dTMP (R01567, EC 2.7.1.21). Catalysed by thymidine kinase: IM538_22695.
- dTTP <=> dTMP. dTTP + H2O <=> dTMP + Diphosphate (R11323, EC 3.6.1.-). Catalysed by nucleoside triphosphate pyrophosphatase: maf.
- Thymidine <=> dTMP. dTMP + H2O <=> Thymidine + Orthophosphate (R01569, EC 3.1.3.89). Catalysed by 5'-deoxynucleotidase: yfbR.
- 3-Hydroxypimeloyl-CoA <=> 3-Oxopimeloyl-CoA. 3-Hydroxypimeloyl-CoA + NAD+ <=> 3-Oxopimeloyl-CoA + NADH + H+ (R05305, EC 1.1.1.35). Catalysed by 3-hydroxyacyl-CoA dehydrogenase: IM538_20425.
- 3-Oxopimeloyl-CoA <=> Glutaryl-CoA. 3-Oxopimeloyl-CoA + CoA <=> Glutaryl-CoA + Acetyl-CoA (R05586, EC 2.3.1.16). Catalysed by acetyl-CoA acyltransferase: IM538_04455, IM538_20420.
- Biotin <=> Biotinyl-5'-AMP. ATP + Biotin <=> Diphosphate + Biotinyl-5'-AMP (R01074, EC 6.3.4.15). Catalysed by BirA family transcriptional regulator, biotin operon repressor / biotin---[acetyl-CoA-carboxylase] ligase: IM538_03925, IM538_15615.
- Biotinyl-5'-AMP <=> Holo-[carboxylase]. Biotinyl-5'-AMP + Apo-[carboxylase] <=> AMP + Holo-[carboxylase] (R05145, EC 6.3.4.15). Catalysed by BirA family transcriptional regulator, biotin operon repressor / biotin---[acetyl-CoA-carboxylase] ligase: IM538_03925, IM538_15615.
- Allantoate <=> (S)-Ureidoglycine. Allantoate + H2O <=> (S)-Ureidoglycine + Ammonia + CO2 (R02423, EC 3.5.3.9). Catalysed by allantoate deiminase: IM538_07335.
- HCO3- <=> CO2. HCO3- + H+ <=> CO2 + H2O (R10092, EC 4.2.1.1). Catalysed by carbonic anhydrase: IM538_02875.
- Starch <=> Dextrin. Starch <=> Dextrin + Maltose (R02112, EC 3.2.1.133). Catalysed by cyclomaltodextrinase / maltogenic alpha-amylase / neopullulanase: IM538_05080.
- Cyclomaltodextrin <=> Maltodextrin. Cyclomaltodextrin + H2O <=> Maltodextrin (R03122, EC 3.2.1.54). Catalysed by cyclomaltodextrinase / maltogenic alpha-amylase / neopullulanase: IM538_05080.
- Maltodextrin <=> Maltose. Maltodextrin + H2O <=> Maltose (R11262, EC 3.2.1.133). Catalysed by cyclomaltodextrinase / maltogenic alpha-amylase / neopullulanase: IM538_05080.
- Maltose <=> D-Glucose. Maltose + H2O <=> 2 D-Glucose (R00028, EC 3.2.1.20). Catalysed by alpha-glucosidase: IM538_23030.
- S-Adenosyl-L-homocysteine <=> S-Inosyl-L-homocysteine. S-Adenosyl-L-homocysteine + H2O <=> S-Inosyl-L-homocysteine + Ammonia (R00193, EC 3.5.4.28). Catalysed by 5-methylthioadenosine/S-adenosylhomocysteine deaminase: IM538_13270.
- Tetrahydrobiopterin <=> 7,8-Dihydrobiopterin. Tetrahydrobiopterin + NADP+ <=> 7,8-Dihydrobiopterin + NADPH + H+ (R11765, EC 1.5.1.3). Catalysed by dihydrofolate reductase: IM538_15105.
- Reduced FMN <=> FMN. Reduced FMN + NADP+ <=> FMN + NADPH + H+ (R05706, EC 1.5.1.38). Catalysed by FMN reductase (NADPH): nfsA (IM538_16335).
- S-(Hydroxymethyl)glutathione <=> S-Formylglutathione. S-(Hydroxymethyl)glutathione + NAD+ <=> S-Formylglutathione + NADH + H+ (R06983, EC 1.1.1.284). Catalysed by S-(hydroxymethyl)glutathione dehydrogenase / alcohol dehydrogenase: IM538_04670, IM538_20575.
- Molybdoenzyme molybdenum cofactor <=> Guanylyl molybdenum cofactor. Molybdoenzyme molybdenum cofactor + GTP <=> Guanylyl molybdenum cofactor + Diphosphate (R11581, EC 2.7.7.77). Catalysed by molybdenum cofactor guanylyltransferase: IM538_05215.
- 5-Oxoproline <=> L-Glutamate. ATP + 5-Oxoproline + 2 H2O <=> ADP + Orthophosphate + L-Glutamate (R00251, EC 3.5.2.9). Catalysed by 5-oxoprolinase (ATP-hydrolysing) subunit A: IM538_22910.
- Streptomycin 6-phosphate <=> Streptomycin. ATP + Streptomycin <=> ADP + Streptomycin 6-phosphate (R02225, EC 2.7.1.72). Catalysed by streptomycin 6-kinase: IM538_12805.
- Propanoate <=> Propanoyl-CoA. ATP + Propanoate + CoA <=> AMP + Diphosphate + Propanoyl-CoA (R00925, EC 6.2.1.1). Catalysed by acetyl-CoA synthetase: IM538_18855, acsA.
- Propanoate <=> Propanoyl phosphate. ATP + Propanoate <=> ADP + Propanoyl phosphate (R01353, EC 2.7.2.1). Catalysed by acetate kinase: IM538_18815.
- D-Tagatose 6-phosphate <=> D-Tagatose 1,6-bisphosphate. D-Tagatose 6-phosphate + ATP <=> D-Tagatose 1,6-bisphosphate + ADP (R03236, EC 2.7.1.11). Catalysed by 6-phosphofructokinase 1: pfkA.
- D-Tagatose 6-phosphate <=> D-Tagatose 1,6-bisphosphate. CTP + D-Tagatose 6-phosphate <=> CDP + D-Tagatose 1,6-bisphosphate (R03237, EC 2.7.1.11). Catalysed by 6-phosphofructokinase 1: pfkA.
- D-Tagatose 6-phosphate <=> D-Tagatose 1,6-bisphosphate. UTP + D-Tagatose 6-phosphate <=> UDP + D-Tagatose 1,6-bisphosphate (R03238, EC 2.7.1.11). Catalysed by 6-phosphofructokinase 1: pfkA.
- D-Tagatose 6-phosphate <=> D-Tagatose 1,6-bisphosphate. ITP + D-Tagatose 6-phosphate <=> IDP + D-Tagatose 1,6-bisphosphate (R03239, EC 2.7.1.11). Catalysed by 6-phosphofructokinase 1: pfkA.
- myo-Inositol 4-phosphate <=> myo-Inositol. myo-Inositol 4-phosphate + H2O <=> myo-Inositol + Orthophosphate (R01186, EC 3.1.3.25). Catalysed by myo-inositol-1(or 4)-monophosphatase: IM538_06200, IM538_10065, IM538_12085.
- 4-Aminobutyraldehyde <=> 4-Aminobutanoate. 4-Aminobutyraldehyde + NADP+ + H2O <=> 4-Aminobutanoate + NADPH + H+ (R01986, EC 1.2.1.3). Catalysed by aldehyde dehydrogenase (NAD+): IM538_02505, IM538_12555, IM538_13640.
- 4-Aminobutyraldehyde <=> 4-Aminobutanoate. 4-Aminobutyraldehyde + NAD+ + H2O <=> 4-Aminobutanoate + NADH + H+ (R02549, EC 1.2.1.3). Catalysed by aldehyde dehydrogenase (NAD+): IM538_02505, IM538_12555, IM538_13640.
- Putrescine <=> N-Acetylputrescine. Acetyl-CoA + Putrescine <=> CoA + N-Acetylputrescine (R01154, EC 2.3.1.57). Catalysed by diamine N-acetyltransferase: IM538_09350, IM538_13950.
- 5-Hydroxy-N-formylkynurenine <=> 5-Hydroxykynurenine. 5-Hydroxy-N-formylkynurenine + H2O <=> 5-Hydroxykynurenine + Formate (R04911, EC 3.5.1.9). Catalysed by arylformamidase: kynB, IM538_16375.
- 3,4-Dihydroxymandelaldehyde <=> 3,4-Dihydroxyphenylethyleneglycol. 3,4-Dihydroxyphenylethyleneglycol + NAD+ <=> 3,4-Dihydroxymandelaldehyde + NADH + H+ (R04880, EC 1.1.1.1). Catalysed by S-(hydroxymethyl)glutathione dehydrogenase / alcohol dehydrogenase: IM538_04670, IM538_20575; acetaldehyde dehydrogenase / alcohol dehydrogenase: adhE.
- L-Glutamate 5-semialdehyde <=> L-Glutamate. L-Glutamate 5-semialdehyde + NAD+ + H2O <=> L-Glutamate + NADH + H+ (R00245, EC 1.2.1.88). Catalysed by 1-pyrroline-5-carboxylate dehydrogenase: pruA.
- 3'-Phosphoadenylyl sulfate <=> Adenylyl sulfate. 3'-Phosphoadenylyl sulfate + H2O <=> Adenylyl sulfate + Orthophosphate (R00508, EC 3.1.3.7). Catalysed by bifunctional oligoribonuclease and PAP phosphatase NrnA: IM538_18745.
